AGORA2 Lactococcus garvieae Lg2: Citric acid cycle
Organism: Lactococcus garvieae Lg2
4 reactions and 5 genes.
Reactions are grouped by the subsystem they have in other AGORA2 strains.

1. malic enzyme (NAD), EC 1.1.1.38
   L-malate + Nicotinamide adenine dinucleotide → Carbon dioxide + Nicotinamide adenine dinucleotide - reduced + Pyruvate  (cytoplasm)
   Genes: LCGL_RS15070 or WP_014024819.1

2. ITP oxaloacetate carboxy lyase adding ITP phosphoenolpyruvate forming, irreversible
   ITP(3-) + Oxaloacetate → Carbon dioxide + IDP(3-) + Phosphoenolpyruvate  (cytoplasm)
   Genes: coaC or LCGL_RS17830

3. fumarate reductase, EC 1.3.99.1
   Fumarate + Ubiquinol-8 → Ubiquinone-8 + Succinate  (cytoplasm)

4. succinate dehydrogenase, EC 1.3.5.2
   Flavin adenine dinucleotide oxidized + Succinate ⇌ Flavin adenine dinucleotide reduced + Fumarate  (cytoplasm)
   Genes: LCGL_RS16075